Organism: [Bacteroides] pectinophilus ATCC 43243
Category: Metabolite Pathway / Metabolic
Propagated by homology from SMP0653491

## Summary
The metabolism of 1-Acyl-sn-glycero-3-phosphoethanolamine compounds represents a tightly coordinated sequence of biosynthetic and degradative processes that connect lipid metabolism with central carbon pathways such as glycolysis. The pathway typically begins with the formation of glycerol 3-phosphate, generated through the NADPH-dependent reduction of dihydroxyacetone phosphate (DHAP) by glycerol-3-phosphate dehydrogenase, linking the lipid pathway to glycolytic intermediates. This glycerol 3-phosphate then serves as a foundational scaffold for phospholipid biosynthesis. In the first acylation step, glycerol-3-phosphate acyltransferase transfers an acyl group from a corresponding acyl-CoA (such as lauroyl-, myristoyl-, or palmitoyl-CoA) to the sn-1 position, producing a lysophosphatidic acid (LysoPA) species. A second acyl chain, typically unsaturated, is added at the sn-2 position by 1-acylglycerol-3-phosphate O-acyltransferase, forming a fully acylated phosphatidic acid (PA). This PA is then activated by CDP-diglyceride synthetase using cytidine triphosphate (CTP) to yield CDP-diacylglycerol (CDP-DG), a key intermediate in the biosynthesis of phospholipids. Through the action of phosphatidylserine synthase, L-serine is incorporated to form phosphatidylserine (PS), which is subsequently decarboxylated by phosphatidylserine decarboxylase to produce phosphatidylethanolamine (PE). This PE can then undergo N-acylation of its ethanolamine headgroup, catalyzed by phospholipase A1, which transfers an additional acyl group (often saturated) from an acyl-CoA to form 1-Acyl-sn-glycero-3-phosphoethanolamine (N-acyl-PE). At this point, the N-acyl-PE molecule may function as a membrane-associated signaling or structural lipid. However, it can also be routed back into central metabolism. Glycerophosphoryl diester phosphodiesterase hydrolyzes the compound to yield 1-acyl-sn-glycerol 3-phosphate, ethanolamine, and a proton. The liberated ethanolamine is further catabolized by ethanolamine ammonia-lyase, which converts it into acetaldehyde and ammonia. Acetaldehyde is then oxidized by acetaldehyde dehydrogenase in the presence of NAD⁺ and Coenzyme A to form acetyl-CoA, a core metabolic intermediate that feeds directly into the TCA cycle or glycolysis via the acetyl-CoA.

Pathway: 1-Acyl-sn-glycero-3-phosphoethanolamine (N-C18:0) metabolism (SMP0701108)